A KEGG organism pathway
Organism: Yersinia pestis D182038 (Prokaryotes > Bacteria > Enterobacteria > Yersinia)
Derived from the reference map by orthology, which does not show that the pathway is active here.

Reaction sequence 1
1) D-Glucuronate <=> D-Fructuronate (R01482, EC 5.3.1.12). Catalysed by glucuronate isomerase: uxaC (YPD8_0509).
2) D-Fructuronate <=> D-Mannonate. D-Mannonate + NAD+ <=> D-Fructuronate + NADH + H+ (R02454, EC 1.1.1.57). Catalysed by fructuronate reductase: YPD8_1012.
3) D-Mannonate <=> 2-Dehydro-3-deoxy-D-gluconate. D-Mannonate <=> 2-Dehydro-3-deoxy-D-gluconate + H2O (R05606, EC 4.2.1.8). Catalysed by mannonate dehydratase: uxuA (YPD8_1011).
4) 2-Dehydro-3-deoxy-D-gluconate <=> 2-Dehydro-3-deoxy-6-phospho-D-gluconate. ATP + 2-Dehydro-3-deoxy-D-gluconate <=> ADP + 2-Dehydro-3-deoxy-6-phospho-D-gluconate (R01541, EC 2.7.1.45). Catalysed by 2-dehydro-3-deoxygluconokinase: kdgK (YPD8_3516).
5) 2-Dehydro-3-deoxy-6-phospho-D-gluconate <=> Pyruvate + D-Glyceraldehyde 3-phosphate. 2-Dehydro-3-deoxy-6-phospho-D-gluconate <=> D-Glyceraldehyde 3-phosphate + Pyruvate (R05605, EC 4.1.2.14). Catalysed by 2-dehydro-3-deoxyphosphogluconate aldolase / (4S)-4-hydroxy-2-oxoglutarate aldolase: eda (YPD8_1723).

Reaction sequence 2
1) D-Galacturonate <=> D-Tagaturonate (R01983, EC 5.3.1.12). Catalysed by glucuronate isomerase: uxaC.
2) D-Tagaturonate => D-Altronate. D-Altronate + NAD+ <=> D-Tagaturonate + NADH + H+ (R02555, EC 1.1.1.58). Catalysed by tagaturonate reductase: uxaB (YPD8_0510).
3) D-Altronate => 2-Dehydro-3-deoxy-D-gluconate. D-Altronate <=> 2-Dehydro-3-deoxy-D-gluconate + H2O (R01540, EC 4.2.1.7). Catalysed by altronate hydrolase: uxaA (YPD8_0511).
4) 2-Dehydro-3-deoxy-D-gluconate <=> 2-Dehydro-3-deoxy-6-phospho-D-gluconate. Reaction R01541 (kdgK), as in step 4 of reaction sequence 1.
5) 2-Dehydro-3-deoxy-6-phospho-D-gluconate <=> Pyruvate + D-Glyceraldehyde 3-phosphate. Reaction R05605 (eda), as in step 5 of reaction sequence 1.

Further reactions
- UDP-glucose <=> UDP-glucuronate. UDP-glucose + H2O + 2 NAD+ <=> UDP-glucuronate + 2 NADH + 2 H+ (R00286, EC 1.1.1.22). Catalysed by UDPglucose 6-dehydrogenase: YPD8_1637.
- D-Xylulose <=> D-Xylulose 5-phosphate. ATP + D-Xylulose <=> ADP + D-Xylulose 5-phosphate (R01639, EC 2.7.1.17). Catalysed by xylulokinase: YPD8_1004, xylB (YPD8_3560).
- Pectin => Pectate. Pectin + n H2O <=> n Methanol + Pectate (R02362, EC 3.1.1.11). Catalysed by pectinesterase: YPD8_0366.
- D-Glucose 1-phosphate => UDP-glucose. UTP + D-Glucose 1-phosphate <=> Diphosphate + UDP-glucose (R00289, EC 2.7.7.9). Catalysed by UTP--glucose-1-phosphate uridylyltransferase: galF (YPD8_1576), galU (YPD8_1577).
- 3-Dehydro-L-gulonate => 3-Dehydro-L-gulonate 6-phosphate. 3-Dehydro-L-gulonate + ATP <=> 3-Dehydro-L-gulonate 6-phosphate + ADP (R07127, EC 2.7.1.53). Catalysed by L-xylulokinase: sgbK (YPD8_2921).
- L-Xylulose <=> L-Xylulose 5-phosphate. ATP + L-Xylulose <=> ADP + L-Xylulose 5-phosphate (R01901, EC 2.7.1.53). Catalysed by L-xylulokinase: sgbK.
- L-Xylulose <=> L-Xylulose 1-phosphate. ATP + L-Xylulose <=> ADP + L-Xylulose 1-phosphate (R01902, EC 2.7.1.5). Catalysed by rhamnulokinase: rhaB (YPD8_0291).
- L-Xylulose 1-phosphate <=> Glycerone phosphate + Glycolaldehyde (R01785, EC 4.1.2.19). Catalysed by rhamnulose-1-phosphate aldolase: rhaD (YPD8_0289).
- D-Xylose <=> D-Xylulose (R01432, EC 5.3.1.5). Catalysed by xylose isomerase: xylA (YPD8_3559).
- D-Xylulose <=> D-Lyxose (R01898, EC 5.3.1.15). Catalysed by D-lyxose ketol-isomerase: YPD8_3486.
- Pectate => 4-(4-Deoxy-alpha-D-gluc-4-enuronosyl)-D-galacturonate. Pectate <=> 4-(4-Deoxy-alpha-D-gluc-4-enuronosyl)-D-galacturonate + Pectate (R02361, EC 4.2.2.2, 4.2.2.9). Catalysed by pectate lyase: pelY (YPD8_3520); pectate disaccharide-lyase: pelW (YPD8_2019).
- 4-(4-Deoxy-alpha-D-gluc-4-enuronosyl)-D-galacturonate => 5-Dehydro-4-deoxy-D-glucuronate. 4-(4-Deoxy-alpha-D-gluc-4-enuronosyl)-D-galacturonate <=> 2 5-Dehydro-4-deoxy-D-glucuronate (R04382, EC 4.2.2.6). Catalysed by oligogalacturonide lyase: ogl (YPD8_2029).
- 5-Dehydro-4-deoxy-D-glucuronate <=> (4S)-4,6-Dihydroxy-2,5-dioxohexanoate (R04383, EC 5.3.1.17). Catalysed by 4-deoxy-L-threo-5-hexosulose-uronate ketol-isomerase: kduI (YPD8_2017).
- Digalacturonate => 4-Deoxy-L-threo-hex-4-enopyranuronate. Digalacturonate <=> 4-Deoxy-L-threo-hex-4-enopyranuronate + D-Galacturonate (R13198, EC 4.2.2.6). Catalysed by oligogalacturonide lyase: ogl.
- 2-Dehydro-3-deoxy-D-gluconate <=> (4S)-4,6-Dihydroxy-2,5-dioxohexanoate. 2-Dehydro-3-deoxy-D-gluconate + NAD+ <=> (4S)-4,6-Dihydroxy-2,5-dioxohexanoate + NADH + H+ (R01542, EC 1.1.1.127). Catalysed by 2-dehydro-3-deoxy-D-gluconate 5-dehydrogenase: kduD1 (YPD8_2018), kduD2 (YPD8_0827).
- D-Ribulose 5-phosphate <=> D-Xylulose 5-phosphate (R01529, EC 5.1.3.1). Catalysed by ribulose-phosphate 3-epimerase: rpe (YPD8_0142).
- D-Ribulose <=> D-Ribulose 5-phosphate. ATP + D-Ribulose <=> ADP + D-Ribulose 5-phosphate (R01526, EC 2.7.1.16, 2.7.1.47). Catalysed by L-ribulokinase: araB (YPD8_1371); D-ribulokinase: YPD8_3211.
- L-Arabinose <=> L-Ribulose (R01761, EC 5.3.1.4). Catalysed by L-arabinose isomerase: YPD8_1370.
- L-Ribulose <=> L-Ribulose 5-phosphate. ATP + L-Ribulose <=> ADP + L-Ribulose 5-phosphate (R02439, EC 2.7.1.16). Catalysed by L-ribulokinase: araB.
- L-Ribulose 5-phosphate <=> L-Xylulose 5-phosphate (R03244, EC 5.1.3.22). Catalysed by L-ribulose-5-phosphate 3-epimerase: sgbU (YPD8_2920).
- L-Ribulose 5-phosphate <=> D-Xylulose 5-phosphate (R05850, EC 5.1.3.4). Catalysed by L-ribulose-5-phosphate 4-epimerase: araD (YPD8_1350), araD (YPD8_2913).
- D-Arabitol <=> D-Xylulose. D-Arabitol + NAD+ <=> D-Xylulose + NADH + H+ (R05604, EC 1.1.1.11). Catalysed by D-arabinitol 4-dehydrogenase: dalD (YPD8_1426).

This pathway is Pentose and glucuronate interconversions - Yersinia pestis D182038.
KEGG pathway ypx00040
Class: Metabolism > Carbohydrate metabolism

Modules complete in this genome
- Glucuronate degradation, glucuronate => pyruvate + glyceraldehyde-3P (M00061)
- Galacturonate degradation, bacteria, galacturonate => pyruvate + glyceraldehyde-3P (M00631)
